Organism: Saccharomyces cerevisiae S288C
Source: YMDB

Proteins
Probable 1-acyl-sn-glycerol-3-phosphate acyltransferase (SLC1, YDL052C, P33333); Glycerol-3-phosphate O-acyltransferase 1 (GPT1, YBL011W, P32784); Glycerol-3-phosphate O-acyltransferase 2 (GPT2, YKR067W, P36148); Lysophospholipid acyltransferase (ALE1, YOR175C, Q08548); CDP-diacylglycerol--glycerol-3-phosphate 3-phosphatidyltransferase (PGS1, YCL004W, P25578); Phosphatidate cytidylyltransferase (CDS1, YBR029C, P38221); Cardiolipin synthase (CRD1, YDL142C, Q07560); Lipase 5 (TGL5, YOR081C, Q12043); Lipase 4 (TGL4, YKR089C, P36165); Phosphatidylglycerophosphatase GEP4, mitochondrial (GEP4, YHR100C, P38812); Taz1p (N1NWI7); Cld1p (N1P9W4); Mitochondrial distribution and morphology protein 35 (MDM35, YKL053C-A, O60200); Mitochondrial distribution and morphology protein 10 (MDM10, YAL010C, P18409); Maintenance of mitochondrial morphology protein 1 (MMM1, YLL006W, P41800); Mitochondrial distribution and morphology protein 34 (MDM34, YGL219C, P53083); Phosphatidate cytidylyltransferase, mitochondrial (TAM41, YGR046W, P53230); Protein UPS1, mitochondrial (UPS1, YLR193C, Q05776); Lysophosphatidic acid:oleoyl-CoA acyltransferase 1 (LOA1, YPR139C, Q06508); Mitochondrial distribution and morphology protein 12 (MDM12, YOL009C, Q92328)

Metabolites
Coenzyme A; Glycerol 3-phosphate; Pyrophosphate; LPA(16:0/0:0); Cytidine triphosphate; Palmityl-CoA; Dihydroxyacetone phosphate; Cytidine monophosphate; NADPH; NADP; hexadec-2-enoyl-CoA; palmitoyl-CoA; hydron; water; phosphate; PA(16:0/16:1(9Z)); CL(12:0/14:1(11Z)/18:0/20:1(13Z)); 1-MLCL(0:0/16:0/16:0/16:0); 2-MLCL(16:0/16:0/16:0/0:0); CDP-DG(12:0/14:1(11Z)); CDP-DG(18:0/20:1(13Z)); PA(12:0/14:1(11Z)); PGP(16:0/16:0); PG(16:0/16:0); Glycerone phosphate

Reactions of these enzymes among the pathway's metabolites
1. PA(12:0/14:1(11Z)) + Hydrogen Ion + Cytidine triphosphate => Pyrophosphate + CDP-DG(12:0/14:1(11Z)); enzyme: Phosphatidate cytidylyltransferase (CDS1), Phosphatidate cytidylyltransferase, mitochondrial (TAM41)
2. CDP-DG(12:0/14:1(11Z)) + Glycerol 3-phosphate => PGP(16:0/16:0) + Hydrogen Ion + Cytidine monophosphate; enzyme: CDP-diacylglycerol--glycerol-3-phosphate 3-phosphatidyltransferase (PGS1)
3. PGP(16:0/16:0) + water => phosphate + PG(16:0/16:0); enzyme: Phosphatidylglycerophosphatase GEP4, mitochondrial (GEP4)
4. PG(16:0/16:0) + CDP-DG(18:0/20:1(13Z)) => Cytidine monophosphate + Hydrogen Ion + CL(12:0/14:1(11Z)/18:0/20:1(13Z)); enzyme: Cardiolipin synthase (CRD1)
5. CL(12:0/14:1(11Z)/18:0/20:1(13Z)) => 1-MLCL(0:0/16:0/16:0/16:0); enzyme: Cld1p (N1P9W4)
6. 2-MLCL(16:0/16:0/16:0/0:0) => CL(12:0/14:1(11Z)/18:0/20:1(13Z)); enzyme: Taz1p (N1NWI7)

Pathway: Cardiolipin Biosynthesis CL(12:0/14:1(11Z)/18:0/20:1(13Z)) (PW006479)